Organism: Klebsiella pneumoniae MGH 78578
Category: Metabolite Pathway / Metabolic
Propagated by homology from SMP0000794

Description
Lysine is biosynthesized from L-aspartic acid. L-Aspartic acid can be incorporated into the cell through various methods: C4 dicarboxylate/orotate:H+ symporter, glutamate/aspartate:H+ symporter GltP, dicarboxylate transporter, C4 dicarboxylate/C4 monocarboxylate transporter DauA, and glutamate/aspartate ABC transporter. L-Aspartic acid is phosphorylated by an ATP-driven aspartate kinase resulting in ADP and L-aspartyl-4-phosphate. L-Aspartyl-4-phosphate is then dehydrogenated through an NADPH-driven aspartate semialdehyde dehydrogenase resulting in a release of phosphate, NADP, and L-aspartic 4-semialdehyde (involved in methionine biosynthesis). L-Aspartic 4-semialdehyde interacts with a pyruvic acid through a 4-hydroxy-tetrahydrodipicolinate synthase resulting in a release of hydrogen ion, water, and (2S,4S)-4-hydroxy-2,3,4,5-tetrahydrodipicolinate. The latter compound is then reduced by an NADPH-driven 4-hydroxy-tetrahydrodipicolinate reductase resulting in a release of water, NADP, and (S)-2,3,4,5-tetrahydrodipicolinate, This compound interacts with succinyl-CoA and water through a tetrahydrodipicolinate succinylase resulting in a release of coenzyme A and N-succinyl-2-amino-6-ketopimelate. This compound interacts with L-glutamic acid through an N-succinyldiaminopimelate aminotransferase resulting in oxoglutaric acid and N-succinyl-L,L-2,6-diaminopimelate. The latter compound is then desuccinylated by reacting with water through an N-succinyl-L-diaminopimelate desuccinylase resulting in a succinic acid and L,L-diaminopimelate. This compound is then isomerized through a diaminopimelate epimerase resulting in a meso-diaminopimelate (involved in peptidoglycan biosynthesis I). This compound is then decarboxylated by a diaminopimelate decarboxylase resulting in a release of carbon dioxide and L-lysine. L-Lysine is then incorporated into the lysine degradation pathway. Lysine also regulates its own biosynthesis by repressing dihydrodipicolinate synthase and also by repressing lysine-sensitive aspartokinase 3. Diaminopielate is a precursor for lysine as well as other cell wall components. Synthesis of lysine starts by converting L-aspartic acid (L-aspartate) to L-Aspartyl-4-phosphate by aspartate kinase. L-Aspartyl-4-phosphate transforms to form L-aspartic 4-semialdehyde (L-aspartate semialdehyde) by aspartate semialdehyde dehydrogenase with NADPH. L-aspartic 4-semialdehyde can start the metabolic pathway of synthesis of methionine as well as synthesis of threonine. Aspartate kinase can be regulated by its end product: L-Lysine.

Pathway: Lysine Biosynthesis (SMP0385249)